TRYPTOPHAN METABOLISM in an organism or community that the file does not name
Subsystem of AUG15_reduced_model_CF_ZeLa_P6_Bio146 (LewisLabUCSD/iCHO3K), a genome-scale metabolic model of an organism or community that the file does not name. It holds 41 reactions and 55 genes.

- 2-oxoglutarate + 3-hydroxy-l-kynurenine => l-glutamate(1-) + 4-(2-amino-3-hydroxyphenyl)-2,4-dioxobutanoate in the mitochondrion. 3-Hydroxy-L-kynurenine:2-oxoglutarate aminotransferase (EC 2.6.1.7), encoded by Got2 or LOC100771752 or Kyat3 or Kyat1.
- 4-(2-amino-3-hydroxyphenyl)-2,4-dioxobutanoate <=> h2o + xanthurenic acid in the mitochondrion. Spontaneous reaction, no gene assigned.
- 2-oxoglutarate + 3-hydroxy-l-kynurenine <=> h2o + l-glutamate(1-) + xanthurenic acid in the mitochondrion. Kynurenine-Oxoglutarate Transaminase, encoded by Aadat.
- 2-oxoglutarate + l-kynurenine <=> h2o + l-glutamate(1-) + kynurenate in the mitochondrion. Kynurenine-Oxoglutarate Transaminase, encoded by Kyat3 or Kyat1.
- 4-(2-aminophenyl)-2,4-dioxobutanoate <=> h2o + kynurenate in the mitochondrion. 4-(2-Aminophenyl)-2,4-dioxobutanoate dehydratase (mitochondrial), no gene assigned.
- 2 acetyl-coa <=> CoA + acetoacetyl-coa in the cytosol. acetyl-CoA C-acetyltransferase (EC 2.3.1.9), encoded by LOC100760000 or LOC103163371.
- 2 acetyl-coa <=> CoA + acetoacetyl-coa in the mitochondrion. acetyl-CoA C-acetyltransferase, mitochondrial, encoded by (Hadha and Hadhb) or Acat1 or LOC103163371.
- H+ + NADH + acetoacetyl-coa <=> NAD+ + (s)-3-hydroxybutanoyl-coa in the mitochondrion. 3-hydroxyacyl-CoA dehydrogenase (acetoacetyl-CoA) (mitochondria) (EC 1.1.1.35), encoded by Hsd17b10 or Hadh or (Hadha and Hadhb).
- (s)-3-hydroxybutanoyl-coa <=> h2o + crotonoyl-coa in the mitochondrion. 3-hydroxyacyl-CoA dehydratase (3-hydroxybutanoyl-CoA) (mitochondria) (EC 4.2.1.150, 4.2.1.17, 4.2.1.55), encoded by Auh or (Hadha and Hadhb) or Echs1.
- H+ + ubiquinone-10 + glutaryl coenzyme a <=> co2 + ubiquinol-10 + crotonoyl-coa in the mitochondrion. Glutaryl Coenzyme A: (Acceptor) 2, 3-Oxidoreductase (Decarboxylating), encoded by Gcdh.
- h2o + NAD+ + indole 3 acetaldehyde c10h9no => 2 H+ + NADH + indole 3 acetate c10h8no2 in the mitochondrion. aldehyde dehydrogenase (indole-3-acetaldehyde, NAD), mitochondrial (EC 1.2.1.3), encoded by Aldh1b1 or Aldh4a1 or Aldh2.
- H+ + FAD + glutaryl coenzyme a => co2 + FADH2 + crotonoyl-coa in the mitochondrion. glutaryl-CoA dehydrogenase (mitochondria) (EC 1.3.8.6, 1.3.99.7), encoded by Gcdh.
- H+ + NADH + acetoacetyl-coa <=> NAD+ + (s)-3-hydroxybutanoyl-coa in the peroxisome. 3-hydroxyacyl-CoA dehydrogenase (acetoacetyl-CoA) (peroxisome) (EC 1.1.1.35), encoded by Ehhadh or Hsd17b4.
- (s)-3-hydroxybutanoyl-coa <=> h2o + crotonoyl-coa in the peroxisome. 3-hydroxyacyl-CoA dehydratase (3-hydroxybutanoyl-CoA) (perioxisome) (EC 4.2.1.150, 4.2.1.17, 4.2.1.55), encoded by Ehhadh or Hsd17b4 or Ech1.
- 2-oxoglutarate + l-kynurenine => l-glutamate(1-) + 4-(2-aminophenyl)-2,4-dioxobutanoate in the mitochondrion. L-Kynurenine:2-oxoglutarate aminotransferase, mitochondrial (EC 2.6.1.7), encoded by Got2 or LOC100771752 or Kyat3 or Kyat1.
- H+ + l-tryptophan => co2 + tryptamine cytosol in the cytosol. L-Tryptophan decarboxy-lyase (EC 4.1.1.28), encoded by Ddc.
- h2o + o2 + tryptamine cytosol => ammonium + hydrogen peroxide + indole 3 acetaldehyde c10h9no in the cytosol. Tryptamine:oxygen oxidoreductase(deaminating)(flavin-containing) (EC 1.4.3.21, 1.4.3.22, 1.4.3.4), encoded by Maob or LOC100763954 or LOC100760815 or Aoc2.
- h2o + NAD+ + indole 3 acetaldehyde c10h9no => 2 H+ + NADH + indole 3 acetate c10h8no2 in the cytosol. aldehyde dehydrogenase (indole-3-acetaldehyde, NAD) (EC 1.2.1.3), encoded by LOC100756470 or LOC100757371 or Aldh7a1 or Aldh1a2 or LOC100757658 or Aldh3b2 or Aldh1a2 or LOC100755596 or LOC100761706 or LOC100768367 or LOC100768654 or Aldh1a2 or Aldh9a1 or Aldh1a3.
- NADP+ + 5-hydroxytryptophol <=> H+ + NADPH + 5-hydroxyindoleacetaldehyde in the cytosol. RE1711, no gene assigned.
- h2o + o2 + 5-hydroxyindoleacetaldehyde => H+ + hydrogen peroxide + 5-hydroxyindoleacetate in the cytosol. 5-Hydroxyindoleacetaldehyde:oxygen oxidoreductase (EC 1.2.3.1), encoded by LOC100759157 or LOC100760212 or LOC100765484 or LOC113830655 or LOC100760504.
- h2o + NAD+ + 5-hydroxyindoleacetaldehyde <=> 2 H+ + NADH + 5-hydroxyindoleacetate in the cytosol. 5-Hydroxyindoleacetaldehyde:NAD+ oxidoreductase Tryptophan metabolism EC:1.2.1.3, encoded by Aldh7a1 or LOC100757658 or Aldh1b1.
- NAD+ + 5-hydroxytryptophol <=> H+ + NADH + 5-hydroxyindoleacetaldehyde in the cytosol. RE1711 (EC 1.1.1.1), encoded by LOC100767633 or LOC100773005 or LOC100756617.
- o2 + l-tryptophan + tetrahydrobiopterin => tetrahydrobiopterin-4a-carbinolamine + 5-hydroxy-l-tryptophan in the cytosol. L-Tryptophan,tetrahydrobiopterin:oxygen oxidoreductase (5-hydroxylating), encoded by Tph1 or Tph2.
- o2 + 5-hydroxy-l-tryptophan => 5-hydroxy-n-formylkynurenine in the cytosol. 5-Hydroxy-L-tryptophan:oxygen 2,3-dioxygenase (indole-decyclizing) (EC 1.13.11.52), encoded by Ido2 or Ido1.
- h2o + 5-hydroxy-n-formylkynurenine => H+ + formate + 5-hydroxykynurenine in the cytosol. Arylformamidase, encoded by Afmid.
- H+ + 5-hydroxykynurenine => co2 + 5-hydroxykynurenamine in the cytosol. 5-Hydroxykynurenamine decarboxy-lyase (EC 4.1.1.28), encoded by Ddc.
- o2 + 5-hydroxykynurenamine => ammonium + hydrogen peroxide + 4,6-dihydroxyquinoline in the cytosol. 5-Hydroxykynurenamine:oxygen oxidoreductase(deaminating)(flavin-containing) (EC 1.4.3.4), encoded by LOC100760815 or Maob.
- o2 + l-tryptophan => l formylkynurenine c11h12n2o4 in the cytosol. L-Tryptophan:oxygen 2,3-oxidoreductase (decyclizing) (EC 1.13.11.11, 1.13.11.52), encoded by Tdo2 or Ido2 or Ido1.
- h2o + l formylkynurenine c11h12n2o4 => H+ + formate + l-kynurenine in the cytosol. N-Formyl-L-kynurenine amidohydrolase (EC 3.5.1.9), encoded by Afmid.
- H+ + o2 + NADPH + l-kynurenine => h2o + NADP+ + 3 hydroxy l kynurenine c10h12n2o4 in the cytosol. kynurenine 3-monooxygenase (EC 1.14.13.9), encoded by Kmo.
- 2-oxoglutarate + 3 hydroxy l kynurenine c10h12n2o4 => l-glutamate(1-) + 4-(2-amino-3-hydroxyphenyl)-2,4-dioxobutanoate in the cytosol. 3-Hydroxy-L-kynurenine:2-oxoglutarate aminotransferase (EC 2.6.1.7), encoded by Aadat or Kyat1.
- 4-(2-amino-3-hydroxyphenyl)-2,4-dioxobutanoate <=> h2o + xanthurenic acid in the cytosol. Spontaneous reaction, no gene assigned.
- 2-oxoglutarate + 3 hydroxy l kynurenine c10h12n2o4 <=> h2o + l-glutamate(1-) + xanthurenic acid in the cytosol. Kynurenine-Oxoglutarate Transaminase, encoded by Kyat1 or Kyat3 or LOC100771752.
- 2-oxoglutarate + l-kynurenine <=> h2o + l-glutamate(1-) + 4-hydroxy-2-quinolinecarboxylic acid in the cytosol. Kynurenine-Oxoglutarate Transaminase, encoded by Kyat1 or Kyat3 or LOC100771752.
- 4-(2-aminophenyl)-2,4-dioxobutanoate <=> h2o + 4-hydroxy-2-quinolinecarboxylic acid in the cytosol. 4-(2-Aminophenyl)-2,4-dioxobutanoate dehydratase, no gene assigned.
- H+ + 3 hydroxy l kynurenine c10h12n2o4 => co2 + 3-hydroxykynurenamine in the cytosol. 3-Hydroxykynurenamine decarboxy-lyase (EC 4.1.1.-), encoded by Ddc.
- o2 + 3-hydroxykynurenamine => ammonium + hydrogen peroxide + quinoline-4,8-diol in the cytosol. 3-Hydroxykynurenamine:oxygen oxidoreductase(deaminating)(flavin-containing) (EC 1.4.3.4), encoded by LOC100760815 or Maob.
- h2o + 3 hydroxy l kynurenine c10h12n2o4 => l-alanine + 3 hydroxyanthranilate c7h7no3 in the cytosol. 3-Hydroxy-L-kynurenine hydrolase (EC 3.7.1.3), encoded by LOC100771448.
- o2 + 3 hydroxyanthranilate c7h7no3 => H+ + 2 amino 3 carboxymuconate semialdehyde c7h6no5 in the cytosol. 3-hydroxyanthranilate 3,4-dioxygenase (EC 1.13.11.6), encoded by Haao.
- 2 amino 3 carboxymuconate semialdehyde c7h6no5 => H+ + h2o + quinolinic acid in the cytosol. Quinolinate Synthase (Eukaryotic), no gene assigned.
- 2-oxoglutarate + l-kynurenine => l-glutamate(1-) + 4-(2-aminophenyl)-2,4-dioxobutanoate in the cytosol. L-Kynurenine:2-oxoglutarate aminotransferase (EC 2.6.1.7), encoded by Aadat or Kyat1.